Organism: Bos taurus
Category: Metabolic

Summary
A triglyceride (TG, triacylglycerol, TAG, or triacylglyceride) is an ester derived from glycerol and three fatty acids. Triglycerides are the main constituents of body fat in humans and other animals, as well as vegetable fat. They are also present in the blood to enable the bidirectional transference of adipose fat and blood glucose from the liver, and are a major component of human skin oils (Wikipedia). De novo biosynthesis of triglycerides is also known as the phosphatidic acid pathway, and it is mainly associated with the liver and adipose tissue. All membrane-localized enzymes are coloured dark green in the image. First, dihydroxyacetone phosphate (or glycerone phosphate) from glycolysis is used by the cytosolic enzyme glycerol-3-phosphate dehydrogenase [NAD(+)] to synthesize sn-glycerol 3-phosphate. Second, the mitochondrial outer membrane enzyme glycerol-3-phosphate acyltransferase esterifies an acyl-group to the sn-1 position of sn-glycerol 3-phosphate to form 1-acyl-sn-glycerol 3-phosphate (lysophosphatidic acid or LPA). The next three steps are localized to the endoplasmic reticulum membrane. The enzyme 1-acyl-sn-glycerol-3-phosphate acyltransferase converts LPA into phosphatidic acid (1,2-diacyl-sn-glycerol 3-phosphate) by esterifying an acyl-group to the sn-2 position of the glycerol backbone. Next, magnesium-dependent phosphatidate phosphatase catalyzes the conversion of phosphatidic acid into diacylglycerol. Last, the enzyme diacylglycerol O-acyltransferase synthesizes triacylglycerol from diacylglycerol and a fatty acyl-CoA.

Reactions and transport
1. NADH + Dihydroxyacetone phosphate + Hydrogen Ion => NAD + Glycerol 3-phosphate; catalysed by Glycerol-3-phosphate dehydrogenase [NAD(+)], cytoplasmic (GPD1)
2. gamma-Linolenoyl-CoA + Glycerol 3-phosphate => Coenzyme A + LPA(18:3(6Z,9Z,12Z)/0:0); catalysed by Dihydroxyacetone phosphate acyltransferase (GNPAT)
3. Transport: LPA(18:3(6Z,9Z,12Z)/0:0) [Mitochondrial Outer Membrane] => LPA(18:3(6Z,9Z,12Z)/0:0) [Endoplasmic Reticulum Membrane]
4. LPA(18:3(6Z,9Z,12Z)/0:0) + Meadoyl-CoA => Coenzyme A + PA(18:3(6Z,9Z,12Z)/20:3(5Z,8Z,11Z)); catalysed by 1-acyl-sn-glycerol-3-phosphate acyltransferase alpha (AGPAT1)
5. Water + PA(18:3(6Z,9Z,12Z)/20:3(5Z,8Z,11Z)) => DG(18:3(6Z,9Z,12Z)/20:3(5Z,8Z,11Z)/0:0) + Phosphate; catalysed by Lipin 1 (LPIN1)
6. DG(18:3(6Z,9Z,12Z)/20:3(5Z,8Z,11Z)/0:0) + Dihomo-gamma-Linolenoyl-CoA => Coenzyme A + TG(18:3(6Z,9Z,12Z)/20:3(5Z,8Z,11Z)/20:3(8Z,11Z,14Z)); catalysed by Diacylglycerol O-acyltransferase 1 (DGAT1)

Linked pathways
Glycolysis via Dihydroxyacetone phosphate

Proteins
Glycerol-3-phosphate dehydrogenase [NAD(+)], cytoplasmic (GPD1, Q5EA88); Dihydroxyacetone phosphate acyltransferase (GNPAT, A4IF87); Lipin 1 (LPIN1, E1BPE8); Diacylglycerol O-acyltransferase 1 (DGAT1, Q8MK44); 1-acyl-sn-glycerol-3-phosphate acyltransferase alpha (AGPAT1, Q95JH2)

Metabolites
Coenzyme A; DG(18:3(6Z,9Z,12Z)/20:3(5Z,8Z,11Z)/0:0); Dihomo-gamma-Linolenoyl-CoA; Dihydroxyacetone phosphate; Glycerol 3-phosphate; Hydrogen Ion; LPA(18:3(6Z,9Z,12Z)/0:0); Meadoyl-CoA; NAD; NADH; PA(18:3(6Z,9Z,12Z)/20:3(5Z,8Z,11Z)); Phosphate; TG(18:3(6Z,9Z,12Z)/20:3(5Z,8Z,11Z)/20:3(8Z,11Z,14Z)); Water; gamma-Linolenoyl-CoA

Pathway: De Novo Triacylglycerol Biosynthesis TG(18:3(6Z,9Z,12Z)/20:3(5Z,8Z,11Z)/20:3(8Z,11Z,14Z)) (SMP0075717, PW076733)